Valine, leucine and isoleucine degradation in Clavibacter michiganensis subsp. michiganensis (strain NCPPB 382)
Subsystem of Path2Models BMID000000140350, a genome-scale metabolic model of Clavibacter michiganensis subsp. michiganensis (strain NCPPB 382). It holds 15 reactions and 16 genes.
The model assigns no subsystems; reactions are grouped by the KEGG pathway of their KEGG reaction, so a group may be only a fragment of its pathway. Arrows are two-way because the pipeline did not curate directions.

1. acetyl-CoA:propanoyl-CoA 2-C-acetyltransferase (MNXR342_i), EC 2.3.1.16, 2.3.1.9
   CoA + 2-methylacetoacetyl-CoA(4-) <-> acetyl-CoA(4-) + propionyl-CoA(4-)  (intracellular)
   Genes: CMM_1662
   KEGG R00927

2. Propanoyl-CoA:carbon-dioxide ligase (ADP-forming) (MNXR4384_i), EC 6.4.1.3
   H(+) + (S)-methylmalonyl-CoA(5-) + ADP + phosphate <-> ATP + bicarbonate + propionyl-CoA(4-)  (intracellular)
   Genes: CMM_0999
   KEGG R01859

3. (S)-Methylmalonate semialdehyde:NAD+ oxidoreductase (CoA-propanoylating) (MNXR3609_i), EC 1.2.1.27
   CoA + NAD(+) + (S)-methylmalonate semialdehyde <-> NADH(2-) + CO(2) + propionyl-CoA(4-)  (intracellular)
   Genes: CMM_0776
   KEGG R00935

4. R07603 (MNXR60447_i), EC 1.2.4.4
   2 H(+) + (S)-3-methyl-2-oxovalerate + Thiamine diphosphate <-> CO(2) + 2-Methyl-1-hydroxybutyl-TPP  (intracellular)
   Genes: CMM_0990 or CMM_1132 or CMM_1642
   KEGG R07603

5. R07604 (MNXR60448_i), EC 1.2.4.4
   H(+) + [Dihydrolipoyllysine-residue (2-methylpropanoyl)transferase] S-(2-methylbutanoyl)dihydrolipoyllysine + Thiamine diphosphate <-> 2-Methyl-1-hydroxybutyl-TPP + Enzyme N6-(lipoyl)lysine  (intracellular)
   Genes: CMM_0990 or CMM_1132 or CMM_1642
   KEGG R07604

6. enzyme N6-(dihydrolipoyl)lysine:NAD+ oxidoreductase (MNXR60456_i), EC 1.8.1.4
   H(+) + NADH(2-) + Enzyme N6-(lipoyl)lysine <-> dihydrolipoylprotein + NAD(+)  (intracellular)
   Genes: CMM_0990 or CMM_1132 or CMM_1642 or CMM_1322 or CMM_1641 or CMM_1621 or CMM_2942 or CMM_2943 or CMM_2944
   KEGG R07618

7. (S)-2-methylbutanoyl-CoA:enzyme N6-(dihydrolipoyl)lysine S-(2-methylbutanoyl)transferase (MNXR59455_i), EC 2.3.1.168
   dihydrolipoylprotein + 2-methylbutanoyl-CoA <-> CoA + [Dihydrolipoyllysine-residue (2-methylpropanoyl)transferase] S-(2-methylbutanoyl)dihydrolipoyllysine  (intracellular)
   Genes: CMM_0990 or CMM_1132 or CMM_1642
   KEGG R03174

8. 3-Hydroxy-2-methylpropanoate:NAD+ oxidoreductase (MNXR2960_i), EC 1.1.1.31, 1.1.1.35
   3-hydroxy-2-isobutyrate + NAD(+) <-> H(+) + NADH(2-) + (S)-methylmalonate semialdehyde  (intracellular)
   Genes: CMM_0268 or CMM_0480
   KEGG R05066

9. L-3-amino-isobutanoate:2-oxoglutarate aminotransferase (MNXR30457_i), EC 2.6.1.22
   2-oxoglutarate + (S)-3-aminoisobutyric acid zwitterion <-> L-glutamate + (S)-methylmalonate semialdehyde  (intracellular)
   Genes: CMM_2163
   KEGG R04188

10. L-Valine:2-oxoglutarate aminotransferase (MNXR32586_i), EC 2.6.1.42, 2.6.1.6
   3-methyl-2-oxobutanoate + L-glutamate <-> L-valine zwitterion + 2-oxoglutarate  (intracellular)
   Genes: CMM_1105
   KEGG R01214

11. L-Isoleucine:2-oxoglutarate aminotransferase (MNXR31743_i), EC 2.6.1.42, 2.6.1.67
   2-oxoglutarate + L-isoleucine zwitterion <-> (S)-3-methyl-2-oxovalerate + L-glutamate  (intracellular)
   Genes: CMM_1105
   KEGG R02199

12. L-Isoleucine:oxygen oxidoreductase (deaminating) (MNXR5949_i), EC 1.4.3.2
   H2O + L-isoleucine zwitterion + dioxygen <-> NH4(+) + hydrogen peroxide + (S)-3-methyl-2-oxovalerate  (intracellular)
   Genes: CMM_1105
   KEGG R02197

13. L-leucine:NAD+ oxidoreductase (deaminating) (MNXR5732_i), EC 1.4.1.9
   H(+) + NADH(2-) + NH4(+) + 4-methyl-2-oxopentanoate <-> L-leucine zwitterion + H2O + NAD(+)  (intracellular)
   Genes: CMM_1105
   KEGG R01088

14. L-Leucine:2-oxoglutarate aminotransferase (MNXR31792_i), EC 2.6.1.42, 2.6.1.6, 2.6.1.67
   4-methyl-2-oxopentanoate + L-glutamate <-> L-leucine zwitterion + 2-oxoglutarate  (intracellular)
   Genes: CMM_1105
   KEGG R01090

15. L-Valine:NAD+ oxidoreductase(deaminating) (MNXR14818_i), EC 1.4.1.23, 1.4.1.9
   H(+) + NADH(2-) + NH4(+) + 3-methyl-2-oxobutanoate <-> L-valine zwitterion + H2O + NAD(+)  (intracellular)
   Genes: CMM_1105
   KEGG R01434